One subsystem of Rectum.out.p_ctg.gfa.seq.fa.len.circular.fa.121 (ParkinsonLab/ChickenGIT_modeling), a genome-scale metabolic model of an organism or community that the file does not name: 3 reactions and 1 gene.

1. 3-oxoadipate:NAD+ oxidoreductase, EC 1.3.1.32
   H+ + NADH + Maleylacetate -> NAD + 3-Oxoadipate  (cytosol)
   Genes: Rectum_out_p_ctg_gfa_seq_fa_len_circular_601505_600060

2. 3-oxoadipate:NADP+ oxidoreductase, EC 1.3.1.32
   H+ + NADPH + Maleylacetate -> NADP + 3-Oxoadipate  (cytosol)
   Genes: Rectum_out_p_ctg_gfa_seq_fa_len_circular_601505_600060

3. maleylacetate reductase, EC 1.3.1.32
   H+ + NADH + 5-Methylmaleylacetate -> NAD + 2-Methyl-3-oxoadipate  (cytosol)
   Genes: Rectum_out_p_ctg_gfa_seq_fa_len_circular_601505_600060

Subsystem: gamma-resorcylate degradation I